A KEGG organism pathway
Organism: Erythrobacter sp. JK5 (Prokaryotes > Bacteria > Alphaproteobacteria > Erythrobacter)
Genes are placed on KEGG's reference pathway by orthology. The organism may not use every step.

Reaction sequence 1 (genes listed for only part of it)
1. Nitrate => Nitrite. Nitrite + Acceptor + H2O <=> Nitrate + Reduced acceptor (R00798, EC 1.7.99.-). Catalysed by nitrate reductase / nitrite oxidoreductase, alpha subunit: KDC96_06905; nitrate reductase / nitrite oxidoreductase, beta subunit: narH (KDC96_06900); nitrate reductase gamma subunit: narI (KDC96_06890). Alternatively: Nitrate + Hydroquinone <=> Nitrite + Quinone + H2O (R09497, EC 1.7.5.1). Catalysed by nitrate reductase / nitrite oxidoreductase, alpha subunit: KDC96_06905; nitrate reductase / nitrite oxidoreductase, beta subunit: narH; nitrate reductase gamma subunit: narI.
2. Nitrite => Ammonia. Reaction R00787 or R05712. No gene is listed for this step.

Further reactions
* Ammonia => L-Glutamine. ATP + L-Glutamate + Ammonia <=> ADP + Orthophosphate + L-Glutamine (R00253, EC 6.3.1.2). Catalysed by glutamine synthetase: glnA (KDC96_08970).
* L-Glutamate <=> Ammonia. L-Glutamate + NAD+ + H2O <=> 2-Oxoglutarate + Ammonia + NADH + H+ (R00243, EC 1.4.1.2). Catalysed by glutamate dehydrogenase: KDC96_12265.
* L-Glutamate <=> Ammonia. L-Glutamate + NADP+ + H2O <=> 2-Oxoglutarate + Ammonia + NADPH + H+ (R00248, EC 1.4.1.13, 1.4.1.4). Catalysed by glutamate dehydrogenase (NADP+): gdhA (KDC96_16130); glutamate synthase (NADPH) small chain: KDC96_12065.
* L-Glutamine => L-Glutamate. 2 L-Glutamate + NADP+ <=> L-Glutamine + 2-Oxoglutarate + NADPH + H+ (R00114, EC 1.4.1.13). Catalysed by glutamate synthase (NADPH) small chain: KDC96_12065.
* CO2 => HCO3-. HCO3- + H+ <=> CO2 + H2O (R10092, EC 4.2.1.1). Catalysed by carbonic anhydrase: KDC96_04655, KDC96_06930.
* 2-Nitropropane => Nitrite. Ethylnitronate + Oxygen + Reduced FMN <=> Acetaldehyde + Nitrite + FMN + H2O (R00025, EC 1.13.12.16). Catalysed by nitronate monooxygenase: KDC96_05575.

Other genes on the map
* KDC96_06910: MFS transporter [K02575]

This pathway is Nitrogen metabolism - Erythrobacter sp. JK5.
KEGG pathway eryt00910
Class: Metabolism > Energy metabolism
